One subsystem of Paracoccus_newNamespaces_cFBA (Riemer1818/cattlelyst_models_2021), a genome-scale metabolic model of Paracoccus denitrificans: 12 reactions and 7 genes.
The model file names no subsystems; reactions are grouped by the subsystem or pathway that their identifiers have in BiGG, VMH, KEGG or MetaCyc, so a group may be only a fragment of its pathway.

1. rxn03012, EC 3.5.99.-
   L-2-Amino-6-oxopimelate => H+ + H2O + tetrahydrodipicolinate  (cytosol)
   Genes: unknown gene

2. Succinyl CoA 2 3 4 5 tetrahydropyridine 2 6 dicarboxylate N succinyltransferase, EC 2.3.1.117
   CoA + N-Succinyl-L-2-amino-6-oxopimelate <=> H2O + Succinyl-CoA + tetrahydrodipicolinate  (cytosol)
   Genes: fig|266.10.peg.2369 or fig|266.10.peg.2369

3. 2,3,4,5-tetrahydrodipicolinate:NAD+ 4-oxidoreductase, EC 1.17.1.8
   H2O + NAD + tetrahydrodipicolinate <=> H+ + NADH + (2S,4S)-4-Hydroxy-2,3,4,5-tetrahydrodipicolinate  (cytosol)

4. 4-hydroxy-tetrahydrodipicolinate synthase, EC 4.3.3.7
   Pyruvate + Prephenate <=> H+ + H2O + (2S,4S)-4-Hydroxy-2,3,4,5-tetrahydrodipicolinate  (cytosol)

5. N6 L 1 3 Dicarboxypropyl L lysine NAD plus oxidoreductase L lysine forming, EC 1.5.1.7
   H2O + NAD + Saccharopine <=> H+ + NADH + 2-Oxoglutarate + L-Lysine  (cytosol)
   Genes: fig|266.10.peg.2470

6. L-2-Aminoadipate:2-oxoglutarate aminotransferase, EC 2.6.1.39
   2-Oxoglutarate + L-2-Aminoadipate <=> L-Glutamate + 2-Oxoadipate  (cytosol)
   Genes: fig|266.10.peg.2152

7. N-succinyldiaminopimelate aminotransferase, EC 2.6.1.17
   2-Oxoglutarate + N-Succinyl-L-2,6-diaminopimelate <=> L-Glutamate + N-Succinyl-L-2-amino-6-oxopimelate  (cytosol)

8. meso 2 6 diaminoheptanedioate carboxy lyase L lysine forming, EC 4.1.1.20
   H+ + meso-2,6-Diaminopimelate <=> CO2 + L-Lysine  (cytosol)
   Genes: fig|266.10.peg.2705 or fig|266.10.peg.3142

9. N-Succinyl-LL-2,6-diaminoheptanedioate amidohydrolase, EC 3.5.1.18
   H2O + N-Succinyl-L-2,6-diaminopimelate <=> Succinate + LL-2,6-Diaminopimelate  (cytosol)
   Genes: fig|266.10.peg.3683

10. LL-2,6-Diaminoheptanedioate 2-epimerase, EC 5.1.1.7
   LL-2,6-Diaminopimelate <=> meso-2,6-Diaminopimelate  (cytosol)
   Genes: fig|266.10.peg.1352

11. UDP N acetylmuramoyl L alanyl D glutamate L meso 2 6 diaminoheptanedioate gamma ligase ADP forming, EC 6.3.2.13
   ATP + meso-2,6-Diaminopimelate + UDP-N-acetylmuramoyl-L-alanyl-D-glutamate => H+ + ADP + Phosphate + UDP-N-acetylmuramoyl-L-alanyl-D-gamma-glutamyl-meso-2-6-diaminopimelate  (cytosol)
   Genes: unknown gene

12. UDP N acetylmuramoyl L alanyl D glutamyl meso 2 6 diaminoheptanedioate D alanyl D alanine ligaseADP forming, EC 6.3.2.10, 6.3.2.15
   ATP + Ala-Ala + UDP-N-acetylmuramoyl-L-alanyl-D-gamma-glutamyl-meso-2-6-diaminopimelate => H+ + ADP + Phosphate + UDP-N-acetylmuramoyl-L-alanyl-D-glutamyl-6-carboxy-L-lysyl-D-alanyl- D-alanine  (cytosol)
   Genes: unknown gene

Genes: fig|266.10.peg.1352, fig|266.10.peg.2152, fig|266.10.peg.2705, fig|266.10.peg.3142, fig|266.10.peg.2470, fig|266.10.peg.2369, fig|266.10.peg.3683

Subsystem: Lysine biosynthesis